One subsystem of A2M03 (sirno/niche_expansion_data), a genome-scale metabolic model of an organism or community that the file does not name: 16 reactions and 8 genes.
The model file names no subsystems; reactions are grouped by the subsystem or pathway that their identifiers have in BiGG, VMH, KEGG or MetaCyc, so a group may be only a fragment of its pathway.

1. Lysine oxygenase, EC 1.13.12.2
   L-Lysine + O2 => CO2 + H+ + H2O + 5-Aminopentanamide  (cytosol)

2. APENTAMAH, EC 3.5.1.30
   H2O + 5-Aminopentanamide => 5-Aminopentanoate + Ammonia  (cytosol)
   Genes: SEED_fig_6666666_304714_peg_3483

3. 5-aminopentanoate:2-oxoglutarate aminotransferase, EC 2.6.1.48
   2-Oxoglutarate + 5-Aminopentanoate <=> L-Glutamate + 5-Oxopentanoate  (cytosol)

4. 2 aminoadipate transaminase, EC 2.6.1.39
   L-Glutamate + 2 Oxoadipate <=> 2-Oxoglutarate + L 2 Aminoadipate  (cytosol)

5. D Lysine2 oxoglutarate aminotransferase
   2-Oxoglutarate + D-Lysine <=> D-Glutamate + 6-Amino-2-oxohexanoate  (cytosol)

6. PPD2CSPp spontaneous cyclization reaction
   6-Amino-2-oxohexanoate <=> H2O + Delta1-Piperideine-2-carboxylate  (cytosol)

7. L PipecolateNADP 2 oxidoreductase, EC 1.5.1.21
   H+ + NADPH + Delta1-Piperideine-2-carboxylate => NADP+ + L-Pipecolate  (cytosol)

8. L Pipecolateoxygen 1 6 oxidoreductase, EC 1.5.3.7
   O2 + L-Pipecolate => H+ + Hydrogen peroxide + 2,3,4,5-Tetrahydropyridine-2-carboxylate  (cytosol)

9. AAPSAS, EC 1.2.1.31, 1.4.1.18
   H+ + H2O + 2,3,4,5-Tetrahydropyridine-2-carboxylate <=> L 2 Aminoadipate 6 semialdehyde  (cytosol)

10. L-aminoadipate-semialdehyde dehydrogenase (NADH), EC 1.2.1.31
   H2O + NAD+ + L 2 Aminoadipate 6 semialdehyde => 2 H+ + NADH + L 2 Aminoadipate  (cytosol)
   Genes: SEED_fig_6666666_304714_peg_3425

11. Glutarate-semialdehyde:NAD+ oxidoreductase, EC 1.2.1.20
   H2O + NAD+ + 5-Oxopentanoate => 2 H+ + NADH + Glutarate  (cytosol)
   Genes: SEED_fig_6666666_304714_peg_1400 or SEED_fig_6666666_304714_peg_2963 or SEED_fig_6666666_304714_peg_933

12. Glutaryl-CoA synthetase, EC 6.2.1.6
   ATP + CoA + Glutarate => ADP + Phosphate + Glutaryl-CoA  (cytosol)
   Genes: SEED_fig_6666666_304714_peg_4626

13. Glutaryl-CoA dehydrogenase (citosol), EC 1.3.99.7
   FAD + H+ + Glutaryl-CoA => Crotonoyl-CoA + CO2 + FADH2  (cytosol)
   Genes: SEED_fig_6666666_304714_peg_1848

14. Lysine racemase, EC 5.1.1.9
   L-Lysine <=> D-Lysine  (cytosol)

15. 2 Oxoadipatelipoamde 2 oxidoreductase decarboxylating and acceptor succinylating, EC 1.2.4.2
   H+ + 2 Oxoadipate + Lipoamide => CO2 + S-Glutaryldihydrolipoamide  (cytosol)

16. Glutaryl CoAdihydrolipoamide S succinyltransferase, EC 2.3.1.61
   CoA + S-Glutaryldihydrolipoamide => Dihydrolipoamide + Glutaryl-CoA  (cytosol)
   Genes: SEED_fig_6666666_304714_peg_437

Subsystem: Lysine metabolism